L-glutamine biosynthesis I in an organism or community that the file does not name
Subsystem of Pelethenecus_faecipullorum_corn_gapFilled_adapted (ParkinsonLab/Chicken_microbiome), a genome-scale metabolic model of an organism or community that the file does not name. It holds 3 reactions and 1 gene.

reaction | equation | compartment | EC | gene rule | PMID
rxn00187_c0: L-Glutamate:ammonia ligase (ADP-forming) | ATP + NH3 + L-Glutamate → ADP + Phosphate + H+ + L-Glutamine | cytosol | 6.3.1.2 | k141_111_19657_18332 | -
rxn31278_c0: glutamine synthetase, putative | ATP + NH3 + Undecaprenyl-diphospho-N-acetylmuramoyl-(N-acetylglucosamine)-L-alanyl-D-glutamyl-L-lysyl-D-alanyl-D-alanine → ADP + Phosphate + H+ + Undecaprenyl-diphospho-N-acetylmuramoyl-(N-acetylglucosamine)-L-alanyl-D-glutaminyl-L-lysyl-D-alanyl-D-alanine | cytosol | 6.3.1.2 | k141_111_19657_18332 | -
rxn31279_c0: glutamine synthetase, putative | ATP + NH3 + Undecaprenyl-diphospho-N-acetylmuramoyl--N-acetylglucosamine-L-ala-D-glu-meso-2-6-diaminopimeloyl-D-ala-D-ala → ADP + Phosphate + H+ + Undecaprenyl-diphospho-N-acetylmuramoyl-(N-acetylglucosamine)-L-alanyl-D-glutaminyl-meso-2,6-diaminopimeloyl-D-alanyl-D-alanine | cytosol | 6.3.1.2 | k141_111_19657_18332 | -